Lactobacillus acetotolerans strain UBA5427 (Tjmoutinho/Lactobacillus): Retinol metabolism
Organism: Lactobacillus acetotolerans
4 reactions and 2 genes.
The model file names no subsystems; reactions are grouped by the subsystem or pathway that their identifiers have in BiGG, VMH, KEGG or MetaCyc, so a group may be only a fragment of its pathway.

reaction | equation | compartment | EC | gene rule | PMID
Palmitoyl-CoA:retinol O-acyltransferase | Palmitoyl-CoA + Retinol <=> CoA + Retinol palmitate | cytosol | 2.3.1.76 | 1600_._25_._peg_._1042 | -
Acyl-CoA:retinol O-acyltransferase | Retinol + Acyl-CoA <=> CoA + H+ + Retinyl ester | cytosol | 2.3.1.76 | 1600_._25_._peg_._1042 | -
Retinol:NAD+ oxidoreductase | NAD + Retinol <=> NADH + H+ + Retinal | cytosol | 1.1.1.1, 1.1.1.105 | 1600_._25_._peg_._504 | -
Palmitoyl-CoA:retinol O-acyltransferase | Palmitoyl-CoA + 11-cis-Retinol <=> CoA + 11-cis-Retinyl palmitate | cytosol | 2.3.1.76 | 1600_._25_._peg_._1042 | -